A KEGG organism pathway
Organism: Salmonella enterica subsp. enterica serovar Bovismorbificans (Prokaryotes > Bacteria > Enterobacteria > Salmonella)
Derived from the reference map by orthology, which does not show that the pathway is active here.

Genes
* ygfA (BN855_31280): putative ligase [K01934; EC 6.3.3.2]
* folA (BN855_910): dihydrofolate reductase type I [K00287; EC 1.5.1.3]
* BN855_26440: serine hydroxymethyltransferase [K00600; EC 2.1.2.1]
* thyA (BN855_30620): thymidylate synthase [K00560; EC 2.1.1.45]
* metH (BN855_42510): methionine synthase [K00548; EC 2.1.1.13]

The pathway described above: Folate transport and metabolism - Salmonella enterica subsp. enterica serovar Bovismorbificans
KEGG pathway senb04981
Class: Organismal Systems > Digestive system
